De Novo Triacylglycerol Biosynthesis TG(22:1(13Z)/18:4(6Z,9Z,12Z,15Z)/18:3(9Z,12Z,15Z)) (PW157891)

Organism: Bos taurus
Category: Metabolic
Propagated by homology from PW024590

Description
A triglyceride (TG, triacylglycerol, TAG, or triacylglyceride) is an ester derived from glycerol and three fatty acids. Triglycerides are the main constituents of body fat in humans and other animals, as well as vegetable fat. They are also present in the blood to enable the bidirectional transference of adipose fat and blood glucose from the liver, and are a major component of human skin oils. (Wikipedia) De novo biosynthesis of triglycerides is also known as the phosphatidic acid pathway, and it is mainly associated with the liver and adipose tissue. All membrane-localized enzymes are coloured dark green in the image. First, dihydroxyacetone phosphate (or glycerone phosphate) from glycolysis is used by the cytosolic enzyme glycerol-3-phosphate dehydrogenase [NAD(+)] to synthesize sn-glycerol 3-phosphate. Second, the mitochondrial outer membrane enzyme glycerol-3-phosphate acyltransferase esterifies an acyl-group to the sn-1 position of sn-glycerol 3-phosphate to form 1-acyl-sn-glycerol 3-phosphate (lysophosphatidic acid or LPA). The next three steps are localized to the endoplasmic reticulum membrane. The enzyme 1-acyl-sn-glycerol-3-phosphate acyltransferase converts LPA into phosphatidic acid (1,2-diacyl-sn-glycerol 3-phosphate) by esterifying an acyl-group to the sn-2 position of the glycerol backbone. Next, magnesium-dependent phosphatidate phosphatase catalyzes the conversion of phosphatidic acid into diacylglycerol. Last, the enzyme diacylglycerol O-acyltransferase synthesizes triacylglycerol from diacylglycerol and a fatty acyl-CoA.

Reactions among these elements
1. Dihydroxyacetone phosphate + NADH => Glycerol 3-phosphate + NAD; catalysed by Glycerol-3-phosphate dehydrogenase [NAD(+)], cytoplasmic (GPD1)
2. Erucoyl-CoA + Glycerol 3-phosphate => Coenzyme A + LysoPA(22:1(13Z)/0:0); catalysed by Glycerol-3-phosphate acyltransferase (GNPAT)
3. LysoPA(22:1(13Z)/0:0) + Stearidonoyl-CoA => Coenzyme A + PA(22:1(13Z)/18:4(6Z,9Z,12Z,15Z)); catalysed by 1-Acyl-sn-glycerol-3-phosphate acyltransferase
4. PA(22:1(13Z)/18:4(6Z,9Z,12Z,15Z)) + Water => DG(22:1(13Z)/18:4(6Z,9Z,12Z,15Z)/0:0) + Phosphate; catalysed by Phosphatidate phosphatase
5. DG(22:1(13Z)/18:4(6Z,9Z,12Z,15Z)/0:0) + α-Linolenoyl-CoA => TG(22:1(13Z)/18:4(6Z,9Z,12Z,15Z)/18:3(9Z,12Z,15Z)) + Coenzyme A; catalysed by Diacylglycerol O-acyltransferase

Proteins
Glycerol-3-phosphate dehydrogenase [NAD(+)], cytoplasmic (GPD1, Q5EA88)

Metabolites
Coenzyme A; DG(22:1(13Z)/18:4(6Z,9Z,12Z,15Z)/0:0); Dihydroxyacetone phosphate; Erucoyl-CoA; Glycerol 3-phosphate; Hydrogen Ion; LysoPA(22:1(13Z)/0:0); NAD; NADH; PA(22:1(13Z)/18:4(6Z,9Z,12Z,15Z)); Phosphate; Stearidonoyl-CoA; TG(22:1(13Z)/18:4(6Z,9Z,12Z,15Z)/18:3(9Z,12Z,15Z)); Water; α-Linolenoyl-CoA